One subsystem of AGORA2 Pseudomonas aeruginosa PAO579, a genome-scale metabolic model of Pseudomonas aeruginosa PAO579, version 2.01: 38 reactions and 43 genes.
Reactions are grouped by the subsystem they have in other AGORA2 strains.

1. dTDP-4-amino-4,6-dideoxy-D-glucose ammonia-lyase(dTDP-3-oxo-4,6-dideoxy-D-glucose-forming)
   dTDP-4-amino-4,6-dideoxy-D-galactose <-> dTDP-3-oxo-4,6-dideoxy-D-glucose + Ammonium  (cytoplasm)
   Genes: A161_RS47250 or A161_RS52665 or WP_003112294.1

2. R07384
   CMP + 2 H+ + Plasmenylethanolamine <-> 1-Alkenyl-2-acylglycerol + CDP-ethanolamine(1-)  (cytoplasm)
   Genes: A161_RS50090 or WP_003094129.1
   MetaNetX MNXR17268

3. Plasmenylethanolamine ethanolamine phosphohydrolase
   H2O + Plasmenylethanolamine <-> 1-Alkenyl-2-acylglycerol + O-phosphonatoethanaminium(1-)  (cytoplasm)
   Genes: WP_003111200.1 or A161_RS32680 or A161_RS44520
   MetaNetX MNXR17265

4. Ethanolamine ammonia-lyase, EC 4.3.1.7
   Ethanolamine -> Acetaldehyde + Ammonium  (cytoplasm)
   Genes: A161_RS48065 or WP_003114907.1 or A161_RS48070 or WP_003092055.1 or A161_RS45520 or A161_RS40930 or WP_003113371.1 or WP_004345327.1
   Rhea 15316; KEGG R00749; MetaNetX MNXR97968

5. Ethanolamine phosphorylase, EC 4.99.1.-
   Ethanolamine + phosphate -> (2-Aminoethyl)phosphonate + Hydrogen peroxide  (cytoplasm)
   Genes: A161_RS40840
   MetaNetX MNXR15609

6. glucosamine-1-phosphate N-acetyltransferase, EC 2.3.1.157
   Acetyl-CoA + D-Glucosamine 1-phosphate -> N-Acetyl-D-glucosamine 1-phosphate + CoA + H+  (cytoplasm)
   Genes: 1191475.3.5640_5_4.peg
   MetaNetX MNXR2417

7. glutamine synthetase (uaaAgld), EC 6.3.1.2
   ATP + Ammonium + Undecaprenyl-diphospho-N-acetylmuramoyl-(N-acetylglucosamine)-L-alanyl-D-glutamyl-L-lysyl-D-alanyl-D-alanine -> ADP + H+ + phosphate + Undecaprenyl-diphospho-N-acetylmuramoyl-(N-acetylglucosamine)-L-alanyl-D-glutaminyl-L-lysyl-D-alanyl-D-alanine  (cytoplasm)
   Genes: A161_RS53720
   MetaNetX MNXR83019

8. Hexadecanoyl(palmitoyl)-glycerol-3-phosphate O-acyltransferase
   Glycerol 3-phosphate + fa6coa,Iso-C16:0 CoA Isohexadecanoyl-CoA <-> 1-hexadecanoyl-sn-glycerol 3-phosphate + CoA  (cytoplasm)
   Genes: WP_003085061.1 or A161_RS46305 or (A161_RS42695 and A161_RS31385)
   MetaNetX MNXR80496

9. phosphoglucosamine mutase, EC 5.4.2.10
   D-Glucosamine 1-phosphate <-> D-Glucosamine 6-phosphate  (cytoplasm)
   Genes: 1191475.3.4800_3.peg
   MetaNetX MNXR4183

10. Stearoyl-glycerol-3-phosphate O-acyltransferase
   Glycerol 3-phosphate + Stearoyl-CoA (n-C18:0CoA) -> 1-octadecanoyl-sn-glycerol 3-phosphate + CoA  (cytoplasm)
   Genes: WP_003085061.1 or A161_RS46305 or (A161_RS31385 and A161_RS42695)
   MetaNetX MNXR92341

11. Tetradecanoyl-CoA(myristoyl)-glycerol-3-phosphate O-acyltransferase
   Glycerol 3-phosphate + Tetradecanoyl-CoA (n-C14:0CoA) <-> 1-tetradecanoyl-sn-glycerol 3-phosphate + CoA  (cytoplasm)
   Genes: WP_003085061.1 or A161_RS46305 or (A161_RS31385 and A161_RS42695)
   MetaNetX MNXR28660

12. DTDP-4-Dehydrorhamnose 3, 5-Epimerase, EC 5.1.3.13
   dTDP-4-dehydro-6-deoxy-alpha-D-glucose(2-) -> dTDP-4-dehydro-6-deoxy-L-mannose(2-)  (cytoplasm)
   Genes: A161_RS53965 or WP_003096184.1
   MetaNetX MNXR74752

13. myristoyl-lipoteichoic acid synthesis (n=24), linked, N-acetylglucosamine substituted, EC 2.7.8.-
   Myristoyllipoteichoic acid (n=24), linked, unsubstituted + 24 UDP-N-acetyl-alpha-D-glucosamine(2-) <-> 24 H+ + Myristoyllipoteichoic acid (n=24), linked, N-acetyl-D-glucosamine + 24 UDP  (cytoplasm)
   Genes: A161_RS43620
   MetaNetX MNXR67455

14. palmitoyl-lipoteichoic acid synthesis (n=24), linked, N-acetylglucosamine substituted, EC 2.7.8.-
   Palmitoyllipoteichoic acid (n=24), linked, unsubstituted + 24 UDP-N-acetyl-alpha-D-glucosamine(2-) <-> 24 H+ + Palmitoyllipoteichoic acid (n=24), linked, N-acetyl-D-glucosamine + 24 UDP  (cytoplasm)
   Genes: A161_RS43620
   MetaNetX MNXR67454

15. stearoyl-lipoteichoic acid synthesis (n=24), linked, N-acetylglucosamine substituted, EC 2.7.8.-
   Stearoyllipoteichoic acid (n=24), linked, unsubstituted + 24 UDP-N-acetyl-alpha-D-glucosamine(2-) <-> 24 H+ + Stearoyllipoteichoic acid (n=24), linked, N-acetyl-D-glucosamine + 24 UDP  (cytoplasm)
   Genes: A161_RS43620
   MetaNetX MNXR67456

16. anteisopentadecanoyl-lipoteichoic acid synthesis (n=24), linked, N-acetylglucosamine substituted, EC 2.7.8.-
   Anteisopentadecanoyllipoteichoic acid (n=24), linked, unsubstituted + 24 UDP-N-acetyl-alpha-D-glucosamine(2-) <-> Anteisopentadecanoyllipoteichoic acid (n=24), linked, N-acetyl-D-glucosamine + 24 H+ + 24 UDP  (cytoplasm)
   Genes: A161_RS43620
   MetaNetX MNXR67461

17. anteisoheptadecanoyl-lipoteichoic acid synthesis (n=24), linked, N-acetylglucosamine substituted, EC 2.7.8.-
   Anteisoheptadecanoyllipoteichoic acid (n=24), linked, unsubstituted + 24 UDP-N-acetyl-alpha-D-glucosamine(2-) <-> Anteisoheptadecanoyllipoteichoic acid (n=24), linked, N-acetyl-D-glucosamine + 24 H+ + 24 UDP  (cytoplasm)
   Genes: A161_RS43620
   MetaNetX MNXR67458

18. isotetradecanoyl-lipoteichoic acid synthesis (n=24), linked, N-acetylglucosamine substituted, EC 2.7.8.-
   Isotetradecanoyllipoteichoic acid (n=24), linked, unsubstituted + 24 UDP-N-acetyl-alpha-D-glucosamine(2-) <-> 24 H+ + Isotetradecanoyllipoteichoic acid (n=24), linked, N-acetyl-D-glucosamine + 24 UDP  (cytoplasm)
   Genes: A161_RS43620
   MetaNetX MNXR67459

19. isopentadecanoyl-lipoteichoic acid synthesis (n=24), linked, N-acetylglucosamine substituted, EC 2.7.8.-
   Isopentadecanoyllipoteichoic acid (n=24), linked, unsubstituted + 24 UDP-N-acetyl-alpha-D-glucosamine(2-) <-> 24 H+ + Isopentadecanoyllipoteichoic acid (n=24), linked, N-acetyl-D-glucosamine + 24 UDP  (cytoplasm)
   Genes: A161_RS43620
   MetaNetX MNXR67460

20. isohexadecanoyl-lipoteichoic acid synthesis (n=24), linked, N-acetylglucosamine substituted, EC 2.7.8.-
   Isohexadecanoyllipoteichoic acid (n=24), linked, unsubstituted + 24 UDP-N-acetyl-alpha-D-glucosamine(2-) <-> 24 H+ + Isohexadecanoyllipoteichoic acid (n=24), linked, N-acetyl-D-glucosamine + 24 UDP  (cytoplasm)
   Genes: A161_RS43620
   MetaNetX MNXR67462

21. isoheptadecanoyl-lipoteichoic acid synthesis (n=24), linked, N-acetylglucosamine substituted, EC 2.7.8.-
   Isoheptadecanoyllipoteichoic acid (n=24), linked, unsubstituted + 24 UDP-N-acetyl-alpha-D-glucosamine(2-) <-> 24 H+ + Isoheptadecanoyllipoteichoic acid (n=24), linked, N-acetyl-D-glucosamine + 24 UDP  (cytoplasm)
   Genes: A161_RS43620
   MetaNetX MNXR67457

22. UDP-N-acetylenolpyruvoylglucosamine reductase, EC 1.1.1.158
   H+ + NADPH + UDP-N-acetyl-3-O-(1-carboxyvinyl)-D-glucosamine -> NADP+ + UDP-N-acetylmuramate  (cytoplasm)
   Genes: A161_RS42735 or WP_003106928.1
   MetaNetX MNXR55988

23. UDP-N-acetylmuramoyl-L-alanine synthetase, EC 6.3.2.8
   L-alanine + ATP + UDP-N-acetylmuramate -> ADP + H+ + phosphate + UDP-N-acetylmuramoyl-L-alanine  (cytoplasm)
   Genes: A161_RS50070
   MetaNetX MNXR55986

24. UDP-N-acetylmuramoyl-L-alanyl-D-glutamate synthetase, EC 6.3.2.9
   ATP + D-Glutamate + UDP-N-acetylmuramoyl-L-alanine -> ADP + H+ + phosphate + UDP-N-acetylmuramoyl-L-alanyl-D-glutamate  (cytoplasm)
   Genes: A161_RS50085 or WP_003103104.1
   MetaNetX MNXR5205

25. UDP-N-acetylmuramoyl-L-alanyl-D-glutamate:L-lysine ligase
   ATP + L-lysine + UDP-N-acetylmuramoyl-L-alanyl-D-glutamate <-> ADP + H+ + phosphate + UDP-N-acetylmuramoyl-L-alanyl-alpha-D-glutamyl-L-lysine  (cytoplasm)
   Genes: A161_RS54290 or WP_003096321.1

26. UDP-N-acetylmuramoyl-L-alanyl-D-glutamyl-meso-2,6-diaminopimelate synthetase, EC 6.3.2.13
   meso-2,6-Diaminoheptanedioate + ATP + UDP-N-acetylmuramoyl-L-alanyl-D-glutamate -> ADP + H+ + phosphate + UDP-N-acetylmuramoyl-L-alanyl-D-gamma-glutamyl-meso-2,6-diaminopimelate  (cytoplasm)
   Genes: A161_RS50100
   MetaNetX MNXR5186

27. UDP-N-acetylmuramoyl-L-alanyl-D-glutamyl-meso-2,6-diaminopimeloyl-D-alanyl-D-alanine synthetase, EC 6.3.2.15
   D-Alanyl-D-alanine + ATP + UDP-N-acetylmuramoyl-L-alanyl-D-gamma-glutamyl-meso-2,6-diaminopimelate -> ADP + H+ + phosphate + UDP-N-acetylmuramoyl-L-alanyl-D-glutamyl-meso-2,6-diaminopimeloyl-D-alanyl-D-alanine  (cytoplasm)
   MetaNetX MNXR5251

28. phospho-N-acetylmuramoyl-pentapeptide-transferase (meso-2,6-diaminopimelate), EC 2.7.8.13
   Undecaprenyl phosphate + UDP-N-acetylmuramoyl-L-alanyl-D-glutamyl-meso-2,6-diaminopimeloyl-D-alanyl-D-alanine -> Undecaprenyl-diphospho-N-acetylmuramoyl-L-alanyl-D-glutamyl-meso-2,6-diaminopimeloyl-D-alanyl-D-alanine + UMP  (cytoplasm)
   Genes: A161_RS50090 or WP_003094129.1
   MetaNetX MNXR4101

29. UDP-N-acetylglucosamine-N-acetylmuramyl-(pentapeptide)pyrophosphoryl-undecaprenol N-acetylglucosamine transferase, EC 2.4.1.227
   UDP-N-acetyl-alpha-D-glucosamine(2-) + Undecaprenyl-diphospho-N-acetylmuramoyl-L-alanyl-D-glutamyl-meso-2,6-diaminopimeloyl-D-alanyl-D-alanine -> H+ + Undecaprenyl-diphospho-N-acetylmuramoyl-(N-acetylglucosamine)-L-ala-D-glu-meso-2,6-diaminopimeloyl-D-ala-D-ala + UDP  (cytoplasm)
   Genes: A161_RS50075 or WP_003103107.1
   MetaNetX MNXR55985

30. glutamine synthetase (uaagmda), EC 6.3.1.2
   ATP + Ammonium + Undecaprenyl-diphospho-N-acetylmuramoyl-(N-acetylglucosamine)-L-ala-D-glu-meso-2,6-diaminopimeloyl-D-ala-D-ala -> ADP + H+ + phosphate + Undecaprenyl-diphospho-N-acetylmuramoyl-(N-acetylglucosamine)-L-alanyl-D-glutaminyl-meso-2,6-diaminopimeloyl-D-alanyl-D-alanine  (cytoplasm)
   Genes: A161_RS53720
   MetaNetX MNXR83021

31. Peptidoglycan subunit synthesis
   Peptidoglycan polymer (n-1 subunits) + H+ + Undecaprenyl-diphospho-N-acetylmuramoyl-(N-acetylglucosamine)-L-ala-D-glu-meso-2,6-diaminopimeloyl-D-ala-D-ala -> Peptidoglycan polymer (n subunits) + CO2 + Undecaprenyl diphosphate  (cytoplasm)
   Genes: A161_RS53365 or A161_RS51605
   MetaNetX MNXR67415

32. undecaprenyl-diphosphatase, EC 3.6.1.27
   H2O + Undecaprenyl diphosphate -> H+ + phosphate + Undecaprenyl phosphate  (cytoplasm)
   Genes: A161_RS38355 or WP_003113476.1
   MetaNetX MNXR55989

33. UDP-N-acetylglucosamine:undecaprenylphosphate N-acetylglucosamine -1-phosphate transferase, EC 2.7.8.33
   UDP-N-acetyl-alpha-D-glucosamine(2-) + Undecaprenyl phosphate -> UMP + Undecaprenyl diphospho N-acetyl-glucosamine  (cytoplasm)
   Genes: A161_RS43620
   MetaNetX MNXR81467

34. phospho-N-acetylmuramoyl-pentapeptide-transferase (gamma-glutamate), EC 2.7.8.13
   UDP-N-acetylmuramoyl-L-alanyl-gamma-D-glutamyl-L-lysyl-D-alanyl-D-alanine + Undecaprenyl phosphate -> Undecaprenyl-diphospho-N-acetylmuramoyl-L-alanyl-gamma-D-glutamyl-L-lysyl-D-alanyl-D-alanine + UMP  (cytoplasm)
   Genes: WP_003094129.1 or A161_RS50090
   MetaNetX MNXR55822

35. UDP-N-acetylglucosamine-N-acetylmuramyl-(pentapeptide)pyrophosphoryl-undecaprenol N-acetylglucosamine transferase, EC 2.4.1.227
   Undecaprenyl-diphospho-N-acetylmuramoyl-L-alanyl-gamma-D-glutamyl-L-lysyl-D-alanyl-D-alanine + UDP-N-acetyl-alpha-D-glucosamine(2-) -> H+ + Undecaprenyl-diphospho-N-acetylmuramoyl-(N-acetylglucosamine)-L-alanyl-gamma-D-glutamyl-L-lysyl-D-alanyl-D-alanine + UDP  (cytoplasm)
   Genes: A161_RS50075 or WP_003103107.1
   MetaNetX MNXR55984

36. glutamine synthetase (uaaGgla), EC 6.3.1.2
   ATP + Ammonium + Undecaprenyl-diphospho-N-acetylmuramoyl-(N-acetylglucosamine)-L-alanyl-gamma-D-glutamyl-L-lysyl-D-alanyl-D-alanine -> ADP + H+ + phosphate + Undecaprenyl-diphospho-N-acetylmuramoyl-(N-acetylglucosamine)-L-alanyl-D-isoglutaminyl-L-lysyl-D-alanyl-D-alanine  (cytoplasm)
   Genes: A161_RS53720
   MetaNetX MNXR83020

37. Undecaprenyl diphosphate synthase, EC 2.5.1.31
   Farnesyl diphosphate + 8 Isopentenyl diphosphate -> 8 Diphosphate + Undecaprenyl diphosphate  (cytoplasm)
   Genes: A161_RS46200
   MetaNetX MNXR55990

38. URFGTT, EC 2.1.1.-
   2-Octaprenyl-6-methoxy-1,4-benzoquinone + S-Adenosyl-L-methionine -> 2-Octaprenyl-3-methyl-6-methoxy-1,4-benzoquinone + S-Adenosyl-L-homocysteine + H+  (cytoplasm)
   Genes: 1191475.3.5133_13.peg
   MetaNetX MNXR56039

Subsystem: Cell wall biosynthesis